One subsystem of 699037.5.PATRIC.KEGGprot.bhi (csbl/cdifficile_diet_interactions), a genome-scale metabolic model of an organism or community that the file does not name: 4 reactions and 4 genes.
The model file names no subsystems; reactions are grouped by the subsystem or pathway that their identifiers have in BiGG, VMH, KEGG or MetaCyc, so a group may be only a fragment of its pathway.
The model names genes by KEGG entries, such as cdf:CD630_04420. These are probably homologs, not this organism's own genes.

1. 2,5-Diaminohexanoate:NAD+ oxidoreductase (deaminating), EC 1.4.1.12
   2,5-Diaminohexanoate + H2O + NAD <-> 2-Amino-5-oxohexanoate + NADH + NH3 + H+  (cytosol)
   Genes: cdf:CD630_04420

2. 2,5-Diaminohexanoate:NADP+ oxidoreductase (deaminating), EC 1.4.1.12
   H2O + NADP + 2,5-Diaminohexanoate <-> NADPH + NH3 + H+ + 2-Amino-5-oxohexanoate  (cytosol)
   Genes: cdf:CD630_04420

3. Butanoyl-CoA:acetoacetate CoA-transferase, EC 2.8.3.9
   Butyryl-CoA + Acetoacetate <-> Butyrate + Acetoacetyl-CoA  (cytosol)
   Genes: cdf:CD630_26780 or cdc:CD196_2518

4. L-Lysine 2,3-aminomutase, EC 5.4.3.2
   L-Lysine <-> L-beta-Lysine  (cytosol)
   Genes: tli:Tlie_1391

Genes: cdf:CD630_04420, cdf:CD630_26780, cdc:CD196_2518, tli:Tlie_1391

Subsystem: Lysine degradation